Lysine metabolism in Homo sapiens
Subsystem of blankName (saracardoso/Metabolic_Models), a genome-scale metabolic model of Homo sapiens. It holds 37 reactions and 46 genes.

1. MAR04239, EC 1.2.4.2
   2-oxoadipate + CoA + NAD+ → CO2 + glutaryl-CoA + NADH  (mitochondria)
   Genes: DLD and OGDH and DLST
   Evidence: PMID 10676873
   Rhea 30796, 30795; KEGG R01933; MetaNetX MNXR94818

2. Acyl Coenzyme A Dehydrogenase for Glutaryl Coenzyme A, Forming Trans-Delta-2-Glutaryl Coenzyme A (MAR11513)
   FAD + glutaryl-CoA → FADH2 + Trans-Delta-2-Glutaryl Coenzyme A  (mitochondria)
   Evidence: PMID 16573641, 18348873, 16111821

3. Acyl Coenzyme A Dehydrogenase for Glutaryl Coenzyme A, Forming 3-Hydroxy-Glutaryl Coenzyme A (MAR11514)
   H2O + Trans-Delta-2-Glutaryl Coenzyme A → 3-Hydroxy-Glutaryl Coenzyme A  (mitochondria)
   Evidence: PMID 16573641, 18348873, 16111821

4. Formation of 3-Hydroxy-Glutarate (MAR11515)
   H2O + 3-Hydroxy-Glutaryl Coenzyme A → CoA + H+ + 3-Hydroxy-Glutarate  (mitochondria)
   Evidence: PMID 16573641, 18348873, 16111821

5. Formation of Glutaconyl Coenzyme A (MAR11520)
   FAD + glutaryl-CoA → FADH2 + Glutaconyl Coenzyme A  (mitochondria)
   Evidence: PMID 16573641, 18348873, 16111821, 15922108 Closed in the default model.

6. Formation of Glutaconic Acid (MAR11521)
   H2O + Glutaconyl Coenzyme A → CoA + H+ + Glutaconate  (mitochondria)
   Evidence: PMID 16573641, 18348873, 16111821, 15922108 Closed in the default model.

7. MAR04596, EC 2.6.1.39
   2-oxoadipate + glutamate ⇌ AKG + L-2-aminoadipate  (cytosol)
   Genes: AADAT
   Evidence: PMID 8087205
   KEGG R01939; MetaNetX MNXR95160

8. MAR06979, EC 1.14.11.8
   AKG + N6,N6,N6-trimethyl-L-lysine + O2 → 3-hydroxy-N6,N6,N6-trimethyl-L-lysine + CO2 + succinate  (cytosol)
   Genes: TMLHE
   KEGG R03451; MetaNetX MNXR108181

9. MAR06980, EC 2.1.2.1
   3-hydroxy-N6,N6,N6-trimethyl-L-lysine + H+ → 4-trimethylammoniobutanal + glycine  (cytosol)
   Genes: SHMT2
   MetaNetX MNXR100143

10. MAR06981, EC 1.2.1.47
   4-trimethylammoniobutanal + H2O + NAD+ → gamma-butyrobetaine + 2 H+ + NADH  (cytosol)
   Genes: ALDH9A1
   KEGG R03283; MetaNetX MNXR108074

11. MAR06982, EC 1.4.11.1
   AKG + gamma-butyrobetaine + O2 → CO2 + L-carnitine + succinate  (cytosol)
   Genes: BBOX1
   KEGG R02397; MetaNetX MNXR96215 Closed in the default model.

12. MAR04599, EC 1.2.4.2
   2-oxoadipate + H+ + lipoamide → CO2 + S-glutaryldihydrolipoamide  (mitochondria)
   Genes: OGDH or DHTKD1 or OGDHL
   Evidence: PMID 10676873
   KEGG R01940; MetaNetX MNXR102246, MNXR107241 Closed in the default model.

13. MAR06415, EC 2.3.1.61
   CoA + S-glutaryldihydrolipoamide → dihydrolipoamide + glutaryl-CoA  (mitochondria)
   Genes: DLST
   Evidence: PMID 9620315
   KEGG R02571; MetaNetX MNXR100213, MNXR107586 Closed in the default model.

14. MAR04740, EC 1.14.17.1
   1-piperideine-6-carboxylate + H+ + H2O → 2-aminoadipate 6-semialdehyde  (cytosol)
   Evidence: PMID 3443096, 3443096, 7759508, 7759508, 9763470, 3443096, 7759508, 3443096, 9763470, 7759508, 3443096, 9763470, 7759508, 9763470, 3443096, 9763470, 7759508, 3443096, 3443096, 9763470, 7759508, 9763470, 7759508, 3443096, 9763470, 7759508, 3443096, 9763470, 7759508, 9763470
   KEGG R02317; MetaNetX MNXR95152 Closed in the default model.

15. MAR04737, EC 1.2.1.31
   2-aminoadipate 6-semialdehyde + H2O + NAD+ → 2 H+ + L-2-aminoadipate + NADH  (cytosol)
   Genes: ALDH7A1
   Evidence: PMID 2160277
   KEGG R03102; MetaNetX MNXR95158

16. MAR08017
   H2O + lysine + O2 → 6-amino-2-oxohexanoate + H+ + H2O2 + NH3  (peroxisome)
   KEGG R00447; MetaNetX MNXR101262

17. MAR08018
   6-amino-2-oxohexanoate → delta1-piperideine-2-carboxylate + H2O  (peroxisome)
   KEGG R04175; MetaNetX MNXR95853

18. MAR08019
   delta1-piperideine-2-carboxylate + H+ + NADH → L-pipecolate + NAD+  (peroxisome)
   KEGG R02201; MetaNetX MNXR94712

19. MAR08021, EC 1.5.3.1, 1.5.3.7
   L-pipecolate + O2 → 1-piperideine-6-carboxylate + H+ + H2O2  (peroxisome)
   Genes: PIPOX
   KEGG R02204; MetaNetX MNXR101132 Closed in the default model.

20. MAR08025, EC 2.1.1.43
   [protein]-L-lysine + SAM → H+ + histone-N6-methyl-L-lysine + SAH  (nucleus)
   Genes: (KMT2C and KMT2B) or (KMT2C and KMT2D) or KMT2E or SETD1A or SUV39H1 or DOT1L or EZH2 or EZH1 or NSD2 or KMT5B or ASH1L or KMT2A or KMT5C or SETDB2 or SETD1B or SETDB1 or SETD7 or NSD3 or SUV39H2 or NSD1 or SETMAR or EHMT1 or SETD2 or KMT5A or EHMT2
   MetaNetX MNXR101259

21. MAR08026, EC 2.1.1.43
   histone-N6-methyl-L-lysine + SAM → [protein]-N6,N6-dimethyl-L-lysine + H+ + SAH  (nucleus)
   Genes: (KMT2C and KMT2B) or (KMT2C and KMT2D) or KMT2E or SETD1A or SUV39H1 or DOT1L or EZH2 or EZH1 or NSD2 or KMT5B or ASH1L or KMT2A or KMT5C or SETDB2 or SETD1B or SETDB1 or SETD7 or NSD3 or SUV39H2 or NSD1 or SETMAR or EHMT1 or SETD2 or KMT5A or EHMT2
   MetaNetX MNXR101260

22. MAR08027, EC 2.1.1.43
   [protein]-N6,N6-dimethyl-L-lysine + SAM → [protein]-N6,N6,N6-trimethyl-L-lysine + H+ + SAH  (nucleus)
   Genes: (KMT2C and KMT2B) or (KMT2C and KMT2D) or KMT2E or SETD1A or SUV39H1 or DOT1L or EZH2 or EZH1 or NSD2 or KMT5B or ASH1L or KMT2A or KMT5C or SETDB2 or SETD1B or SETDB1 or SETD7 or NSD3 or SUV39H2 or NSD1 or SETMAR or EHMT1 or SETD2 or KMT5A or EHMT2
   KEGG R04867; MetaNetX MNXR101261

23. MAR08029, EC 3.4.21.89, 3.4.-.-
   [protein]-N6,N6,N6-trimethyl-L-lysine + H2O → H+ + N6,N6,N6-trimethyl-L-lysine + [protein]  (endoplasmic reticulum)
   Genes: SPCS1 and SPCS2 and SPCS3 and SEC11A and SEC11C
   MetaNetX MNXR103039

24. Hydroxylation of 2-Oxoadipate (MAR09935), EC 1.1.1.172
   2-oxoadipate + H+ + NADH → NAD+ + 2-Hydroxyadipic Acid  (cytosol)
   Evidence: PMID 21962087 Closed in the default model.

25. Hydrolysis of Acetyl-Lysine (MAR09952), EC 3.5.1.17
   H2O + Acetyl-L-Lysine → acetate + lysine  (cytosol)
   Evidence: PMID 21962087 Closed in the default model.

26. MAR06974
   [protein] + lysine → [protein]-L-lysine + H2O  (cytosol)

27. MAR06975, EC 2.1.1.43
   [protein]-L-lysine + SAM → [protein]-N6-methyl-L-lysine + H+ + SAH  (cytosol)
   Genes: (KMT2C and KMT2B) or (KMT2C and KMT2D) or KMT2E or SETD1A or SUV39H1 or DOT1L or NSD2 or KMT5B or ASH1L or KMT2A or KMT5C or SETDB2 or SETD1B or SETDB1 or SETD7 or NSD3 or SUV39H2 or NSD1 or SETMAR or EHMT1 or SETD2 or KMT5A or SMYD3 or EHMT2
   KEGG R03875; MetaNetX MNXR108494

28. MAR06976, EC 2.1.1.43
   [protein]-N6-methyl-L-lysine + SAM → [protein]-N6,N6-dimethyl-L-lysine + H+ + SAH  (cytosol)
   Genes: (KMT2C and KMT2B) or (KMT2C and KMT2D) or KMT2E or SETD1A or SUV39H1 or DOT1L or NSD2 or KMT5B or ASH1L or KMT2A or KMT5C or SETDB2 or SETD1B or SETDB1 or SETD7 or NSD3 or SUV39H2 or NSD1 or SETMAR or EHMT1 or SETD2 or KMT5A or SMYD3 or EHMT2
   KEGG R04866; MetaNetX MNXR109175

29. MAR06977, EC 2.1.1.43
   [protein]-N6,N6-dimethyl-L-lysine + SAM → [protein]-N6,N6,N6-trimethyl-L-lysine + H+ + SAH  (cytosol)
   Genes: (KMT2C and KMT2B) or (KMT2C and KMT2D) or KMT2E or SETD1A or SUV39H1 or DOT1L or NSD2 or KMT5B or ASH1L or KMT2A or KMT5C or SETDB2 or SETD1B or SETDB1 or SETD7 or NSD3 or SUV39H2 or NSD1 or SETMAR or EHMT1 or SETD2 or KMT5A or SMYD3 or EHMT2
   KEGG R04867; MetaNetX MNXR109176

30. MAR06978, EC 3.4.21.89, 3.4.-.-
   [protein]-N6,N6,N6-trimethyl-L-lysine + H2O → [protein] + H+ + N6,N6,N6-trimethyl-L-lysine  (cytosol)
   Genes: SPCS1 and SPCS2 and SPCS3 and SEC11A and SEC11C
   KEGG R04313; MetaNetX MNXR108803

31. Formation of Homocitrulline (MAR09940), EC 2.1.3.8
   carbamoyl-phosphate + lysine ⇌ H+ + Pi + Homocitrulline  (cytosol)
   Evidence: PMID 21962087

32. Acetylation of Lysine (MAR10358)
   acetyl-CoA + lysine → CoA + H+ + Acetyl-L-Lysine  (mitochondria)
   Evidence: PMID 21962087 Closed in the default model.

33. MAR04288, EC 1.5.1.8
   AKG + H+ + lysine + NADPH → H2O + NADP+ + saccharopine  (mitochondria)
   Genes: AASS
   KEGG R00716; MetaNetX MNXR104238 Closed in the default model.

34. MAR04667, EC 1.5.1.9
   H2O + NAD+ + saccharopine → 2-aminoadipate 6-semialdehyde + glutamate + H+ + NADH  (mitochondria)
   Genes: AASS or SCCPDH
   Evidence: PMID 235294, 4774398
   KEGG R02313; MetaNetX MNXR105347 Closed in the default model.

35. MAR04739, EC 1.2.1.31
   2-aminoadipate 6-semialdehyde + H2O + NAD+ → 2 H+ + L-2-aminoadipate + NADH  (mitochondria)
   Genes: ALDH7A1
   KEGG R03102; MetaNetX MNXR95158 Closed in the default model.

36. MAR04597, EC 2.6.1.39
   2-oxoadipate + glutamate → AKG + L-2-aminoadipate  (mitochondria)
   Genes: AADAT
   Evidence: PMID 8087205
   KEGG R01939; MetaNetX MNXR95160 Closed in the default model.

37. MAR04668, EC 1.5.1.10
   H2O + NADP+ + saccharopine → 2-aminoadipate 6-semialdehyde + glutamate + H+ + NADPH  (mitochondria)
   Genes: AASS
   Evidence: PMID 2117549
   KEGG R02315; MetaNetX MNXR104236 Closed in the default model.

Genes: DLD, OGDH, DLST, AASS, AADAT, DHTKD1, OGDHL, SCCPDH, ALDH7A1, KMT2C, KMT2B, KMT2D, KMT2E, SETD1A, SUV39H1, DOT1L, NSD2, KMT5B, ASH1L, KMT2A, KMT5C, SETDB2, SETD1B, SETDB1, SETD7, NSD3, SUV39H2, NSD1, SETMAR, EHMT1, SETD2, KMT5A, SMYD3, EHMT2, SPCS1, SPCS2, SPCS3, SEC11A, SEC11C, TMLHE, SHMT2, ALDH9A1, BBOX1, PIPOX, EZH2, EZH1